One subsystem of AGORA2 Streptococcus pneumoniae GA47179, a genome-scale metabolic model of Streptococcus pneumoniae GA47179, version 2.01: 3 reactions and 2 genes.

- 2-phosphonatoglycolate(3-) + Water → glycolate + hydrogenphosphate in the cytosol. Phosphoglycolate Phosphatase (EC 3.1.3.18), encoded by CN31_RS03545.
- 2-Hydroxy-3-oxopropanoate + proton + Nicotinamide adenine dinucleotide - reduced → D-glycerate + Nicotinamide adenine dinucleotide in the cytosol. tartronate semialdehyde reductase irreversible, encoded by CN31_RS07795.
- 2-Hydroxy-3-oxopropanoate + proton + Nicotinamide adenine dinucleotide phosphate - reduced ⇌ D-glycerate + Nicotinamide adenine dinucleotide phosphate in the cytosol. tartronate semialdehyde reductase, NADP (EC 1.1.1.60), encoded by CN31_RS07795.

Genes: CN31_RS03545, CN31_RS07795

Subsystem: Glyoxylate and dicarboxylate metabolism